Model Exported from COBRA Toolbox (emilpaulitz/PCM): lipid remodeling, cold stress (part 3 of 3)
Organism: an organism or community that the file does not name
306 reactions and 2 genes.

reaction | equation | compartment | EC | gene rule | PMID
phytyl ester synthase | [FA0705] CoA 16:3(7Z,10Z,13Z) [(7Z,10Z,13Z)-Hexadecatrienoyl-CoA] [chloroplastMembrane] + [GL0201] DG(18:1(9Z)/16:2(7Z,10Z)), prokaryotic [chloroplastMembrane] + 0.459252 prot_G00260 [chloroplast] → Coenzyme A [chloroplast] + [GL0301] TG(16:2(7Z,10Z)_16:3(7Z,10Z,13Z)_18:1(9Z)) [plastoglobuli] | several | 2.3.1.- | ATYo_0_1G50070 | -
phytyl ester synthase | [FA0705] CoA 16:3(7Z,10Z,13Z) [(7Z,10Z,13Z)-Hexadecatrienoyl-CoA] [chloroplastMembrane] + [GL0201] DG(18:1(9Z)/16:2(7Z,10Z)), prokaryotic [chloroplastMembrane] + 0.462465 prot_G00660 [chloroplast] → Coenzyme A [chloroplast] + [GL0301] TG(16:2(7Z,10Z)_16:3(7Z,10Z,13Z)_18:1(9Z)) [plastoglobuli] | several | 2.3.1.- | ATYo_0_3G35810 | -
phytyl ester synthase | [FA0705] CoA 16:3(7Z,10Z,13Z) [(7Z,10Z,13Z)-Hexadecatrienoyl-CoA] [chloroplastMembrane] + [GL0201] DG(18:2(9Z,12Z)/16:1(7Z)), prokaryotic [chloroplastMembrane] + 0.459252 prot_G00260 [chloroplast] → Coenzyme A [chloroplast] + [GL0301] TG(16:1(7Z)_16:3(7Z,10Z,13Z)_18:2(9Z,12Z)) [plastoglobuli] | several | 2.3.1.- | ATYo_0_1G50070 | -
phytyl ester synthase | [FA0705] CoA 16:3(7Z,10Z,13Z) [(7Z,10Z,13Z)-Hexadecatrienoyl-CoA] [chloroplastMembrane] + [GL0201] DG(18:2(9Z,12Z)/16:1(7Z)), prokaryotic [chloroplastMembrane] + 0.462465 prot_G00660 [chloroplast] → Coenzyme A [chloroplast] + [GL0301] TG(16:1(7Z)_16:3(7Z,10Z,13Z)_18:2(9Z,12Z)) [plastoglobuli] | several | 2.3.1.- | ATYo_0_3G35810 | -
phytyl ester synthase | [FA0705] CoA 16:3(7Z,10Z,13Z) [(7Z,10Z,13Z)-Hexadecatrienoyl-CoA] [chloroplastMembrane] + [GL0201] DG(18:2(9Z,12Z)/16:2(7Z,10Z)), prokaryotic [chloroplastMembrane] + 0.459252 prot_G00260 [chloroplast] → Coenzyme A [chloroplast] + [GL0301] TG(16:2(7Z,10Z)_16:3(7Z,10Z,13Z)_18:2(9Z,12Z)) [plastoglobuli] | several | 2.3.1.- | ATYo_0_1G50070 | -
phytyl ester synthase | [FA0705] CoA 16:3(7Z,10Z,13Z) [(7Z,10Z,13Z)-Hexadecatrienoyl-CoA] [chloroplastMembrane] + [GL0201] DG(18:2(9Z,12Z)/16:2(7Z,10Z)), prokaryotic [chloroplastMembrane] + 0.462465 prot_G00660 [chloroplast] → Coenzyme A [chloroplast] + [GL0301] TG(16:2(7Z,10Z)_16:3(7Z,10Z,13Z)_18:2(9Z,12Z)) [plastoglobuli] | several | 2.3.1.- | ATYo_0_3G35810 | -
phytyl ester synthase | [FA0706] 16:0-acp [Hexadecanoyl-[acyl-carrier-protein]] [chloroplast] + [GL0201] DG(16:2(7Z,10Z)/16:3(7Z,10Z,13Z)) [chloroplastMembrane] + 0.459252 prot_G00260 [chloroplast] → holo-[acyl-carrier-protein] [chloroplast] + [GL0301] TG(16:2(7Z,10Z)/16:3(7Z,10Z,13Z)/16:0) [plastoglobuli] | several | 2.3.1.- | ATYo_0_1G50070 | -
phytyl ester synthase | [FA0706] 16:0-acp [Hexadecanoyl-[acyl-carrier-protein]] [chloroplast] + [GL0201] DG(16:2(7Z,10Z)/16:3(7Z,10Z,13Z)) [chloroplastMembrane] + 0.462465 prot_G00660 [chloroplast] → holo-[acyl-carrier-protein] [chloroplast] + [GL0301] TG(16:2(7Z,10Z)/16:3(7Z,10Z,13Z)/16:0) [plastoglobuli] | several | 2.3.1.- | ATYo_0_3G35810 | -
phytyl ester synthase | [FA0705] CoA 16:3(7Z,10Z,13Z) [(7Z,10Z,13Z)-Hexadecatrienoyl-CoA] [chloroplastMembrane] + [GL0201] DG(18:3(9Z,12Z,15Z)/16:2(7Z,10Z)), prokaryotic [chloroplastMembrane] + 0.459252 prot_G00260 [chloroplast] → Coenzyme A [chloroplast] + [GL0301] TG(16:2(7Z,10Z)_16:3(7Z,10Z,13Z)_18:3(9Z,12Z,15Z)) [plastoglobuli] | several | 2.3.1.- | ATYo_0_1G50070 | -
phytyl ester synthase | [FA0705] CoA 16:3(7Z,10Z,13Z) [(7Z,10Z,13Z)-Hexadecatrienoyl-CoA] [chloroplastMembrane] + [GL0201] DG(18:3(9Z,12Z,15Z)/16:2(7Z,10Z)), prokaryotic [chloroplastMembrane] + 0.462465 prot_G00660 [chloroplast] → Coenzyme A [chloroplast] + [GL0301] TG(16:2(7Z,10Z)_16:3(7Z,10Z,13Z)_18:3(9Z,12Z,15Z)) [plastoglobuli] | several | 2.3.1.- | ATYo_0_3G35810 | -
phytyl ester synthase | [FA0705] CoA 16:3(7Z,10Z,13Z) [(7Z,10Z,13Z)-Hexadecatrienoyl-CoA] [chloroplastMembrane] + [GL0201] DG(18:3(9Z,12Z,15Z)/16:3(7Z,10Z,13Z)), prokaryotic [chloroplastMembrane] + 0.459252 prot_G00260 [chloroplast] → Coenzyme A [chloroplast] + [GL0301] TG(18:3(9Z,12Z,15Z)/16:3(7Z,10Z,13Z)/16:3(7Z,10Z,13Z)) [plastoglobuli] | several | 2.3.1.- | ATYo_0_1G50070 | -
phytyl ester synthase | [FA0705] CoA 16:3(7Z,10Z,13Z) [(7Z,10Z,13Z)-Hexadecatrienoyl-CoA] [chloroplastMembrane] + [GL0201] DG(18:3(9Z,12Z,15Z)/16:3(7Z,10Z,13Z)), prokaryotic [chloroplastMembrane] + 0.462465 prot_G00660 [chloroplast] → Coenzyme A [chloroplast] + [GL0301] TG(18:3(9Z,12Z,15Z)/16:3(7Z,10Z,13Z)/16:3(7Z,10Z,13Z)) [plastoglobuli] | several | 2.3.1.- | ATYo_0_3G35810 | -
phytyl ester synthase | [FA0705] CoA 16:3(7Z,10Z,13Z) [(7Z,10Z,13Z)-Hexadecatrienoyl-CoA] [chloroplastMembrane] + [GL0201] DG(18:1(9Z)_18:2(9Z,12Z)) [chloroplastMembrane] + 0.459252 prot_G00260 [chloroplast] → Coenzyme A [chloroplast] + [GL0301] TG(16:3(7Z,10Z,13Z)_18:1(9Z)_18:2(9Z,12Z)) [plastoglobuli] | several | 2.3.1.- | ATYo_0_1G50070 | -
phytyl ester synthase | [FA0705] CoA 16:3(7Z,10Z,13Z) [(7Z,10Z,13Z)-Hexadecatrienoyl-CoA] [chloroplastMembrane] + [GL0201] DG(18:1(9Z)_18:2(9Z,12Z)) [chloroplastMembrane] + 0.462465 prot_G00660 [chloroplast] → Coenzyme A [chloroplast] + [GL0301] TG(16:3(7Z,10Z,13Z)_18:1(9Z)_18:2(9Z,12Z)) [plastoglobuli] | several | 2.3.1.- | ATYo_0_3G35810 | -
phytyl ester synthase | [FA0705] CoA 16:3(7Z,10Z,13Z) [(7Z,10Z,13Z)-Hexadecatrienoyl-CoA] [chloroplastMembrane] + [GL0201] DG(18:2(9Z,12Z)/18:2(9Z,12Z)) [chloroplastMembrane] + 0.459252 prot_G00260 [chloroplast] → Coenzyme A [chloroplast] + [GL0301] TG(16:3(7Z,10Z,13Z)_18:2(9Z,12Z)_18:2(9Z,12Z)) [plastoglobuli] | several | 2.3.1.- | ATYo_0_1G50070 | -
phytyl ester synthase | [FA0705] CoA 16:3(7Z,10Z,13Z) [(7Z,10Z,13Z)-Hexadecatrienoyl-CoA] [chloroplastMembrane] + [GL0201] DG(18:2(9Z,12Z)/18:2(9Z,12Z)) [chloroplastMembrane] + 0.462465 prot_G00660 [chloroplast] → Coenzyme A [chloroplast] + [GL0301] TG(16:3(7Z,10Z,13Z)_18:2(9Z,12Z)_18:2(9Z,12Z)) [plastoglobuli] | several | 2.3.1.- | ATYo_0_3G35810 | -
phytyl ester synthase | [FA0705] CoA 16:3(7Z,10Z,13Z) [(7Z,10Z,13Z)-Hexadecatrienoyl-CoA] [chloroplastMembrane] + [GL0201] DG(18:2(9Z,12Z)_18:3(9Z,12Z,15Z)) [chloroplastMembrane] + 0.459252 prot_G00260 [chloroplast] → Coenzyme A [chloroplast] + [GL0301] TG(16:3(7Z,10Z,13Z)_18:2(9Z,12Z)_18:3(9Z,12Z,15Z)) [plastoglobuli] | several | 2.3.1.- | ATYo_0_1G50070 | -
phytyl ester synthase | [FA0705] CoA 16:3(7Z,10Z,13Z) [(7Z,10Z,13Z)-Hexadecatrienoyl-CoA] [chloroplastMembrane] + [GL0201] DG(18:2(9Z,12Z)_18:3(9Z,12Z,15Z)) [chloroplastMembrane] + 0.462465 prot_G00660 [chloroplast] → Coenzyme A [chloroplast] + [GL0301] TG(16:3(7Z,10Z,13Z)_18:2(9Z,12Z)_18:3(9Z,12Z,15Z)) [plastoglobuli] | several | 2.3.1.- | ATYo_0_3G35810 | -
phytyl ester synthase | [FA0705] CoA 16:3(7Z,10Z,13Z) [(7Z,10Z,13Z)-Hexadecatrienoyl-CoA] [chloroplastMembrane] + [GL0201] DG(18:3(9Z,12Z,15Z)/18:3(9Z,12Z,15Z)) [chloroplastMembrane] + 0.459252 prot_G00260 [chloroplast] → Coenzyme A [chloroplast] + [GL0301] TG(16:3(7Z,10Z,13Z)_18:3(9Z,12Z,15Z)_18:3(9Z,12Z,15Z)) [plastoglobuli] | several | 2.3.1.- | ATYo_0_1G50070 | -
phytyl ester synthase | [FA0705] CoA 16:3(7Z,10Z,13Z) [(7Z,10Z,13Z)-Hexadecatrienoyl-CoA] [chloroplastMembrane] + [GL0201] DG(18:3(9Z,12Z,15Z)/18:3(9Z,12Z,15Z)) [chloroplastMembrane] + 0.462465 prot_G00660 [chloroplast] → Coenzyme A [chloroplast] + [GL0301] TG(16:3(7Z,10Z,13Z)_18:3(9Z,12Z,15Z)_18:3(9Z,12Z,15Z)) [plastoglobuli] | several | 2.3.1.- | ATYo_0_3G35810 | -
phytyl ester synthase | [FA0706] 18:0-acp [Stearoyl-(acyl-carrier-protein)] [chloroplast] + [GL0201] DG(16:1(7Z)_16:0) [chloroplastMembrane] + 0.459252 prot_G00260 [chloroplast] → holo-[acyl-carrier-protein] [chloroplast] + [GL0301] TG(16:1(7Z)/16:0/18:0) [plastoglobuli] | several | 2.3.1.- | ATYo_0_1G50070 | -
phytyl ester synthase | [FA0706] 18:0-acp [Stearoyl-(acyl-carrier-protein)] [chloroplast] + [GL0201] DG(16:1(7Z)_16:0) [chloroplastMembrane] + 0.462465 prot_G00660 [chloroplast] → holo-[acyl-carrier-protein] [chloroplast] + [GL0301] TG(16:1(7Z)/16:0/18:0) [plastoglobuli] | several | 2.3.1.- | ATYo_0_3G35810 | -
phytyl ester synthase | [FA0706] 18:0-acp [Stearoyl-(acyl-carrier-protein)] [chloroplast] + [GL0201] DG(16:1(7Z)/16:1(7Z)) [chloroplastMembrane] + 0.459252 prot_G00260 [chloroplast] → holo-[acyl-carrier-protein] [chloroplast] + [GL0301] TG(16:1(7Z)/16:1(7Z)/18:0) [plastoglobuli] | several | 2.3.1.- | ATYo_0_1G50070 | -
phytyl ester synthase | [FA0706] 18:0-acp [Stearoyl-(acyl-carrier-protein)] [chloroplast] + [GL0201] DG(16:1(7Z)/16:1(7Z)) [chloroplastMembrane] + 0.462465 prot_G00660 [chloroplast] → holo-[acyl-carrier-protein] [chloroplast] + [GL0301] TG(16:1(7Z)/16:1(7Z)/18:0) [plastoglobuli] | several | 2.3.1.- | ATYo_0_3G35810 | -
phytyl ester synthase | [FA0706] 16:0-acp [Hexadecanoyl-[acyl-carrier-protein]] [chloroplast] + [GL0201] DG(18:1(9Z)/16:0), prokaryotic [chloroplastMembrane] + 0.459252 prot_G00260 [chloroplast] → holo-[acyl-carrier-protein] [chloroplast] + [GL0301] TG(16:0_16:0_18:1(9Z)) [plastoglobuli] | several | 2.3.1.- | ATYo_0_1G50070 | -
phytyl ester synthase | [FA0706] 16:0-acp [Hexadecanoyl-[acyl-carrier-protein]] [chloroplast] + [GL0201] DG(18:1(9Z)/16:0), prokaryotic [chloroplastMembrane] + 0.462465 prot_G00660 [chloroplast] → holo-[acyl-carrier-protein] [chloroplast] + [GL0301] TG(16:0_16:0_18:1(9Z)) [plastoglobuli] | several | 2.3.1.- | ATYo_0_3G35810 | -
phytyl ester synthase | [FA0706] 18:0-acp [Stearoyl-(acyl-carrier-protein)] [chloroplast] + [GL0201] DG(16:1(7Z)_16:2(7Z,10Z)) [chloroplastMembrane] + 0.459252 prot_G00260 [chloroplast] → holo-[acyl-carrier-protein] [chloroplast] + [GL0301] TG(16:1(7Z)/16:2(7Z,10Z)/18:0) [plastoglobuli] | several | 2.3.1.- | ATYo_0_1G50070 | -
phytyl ester synthase | [FA0706] 18:0-acp [Stearoyl-(acyl-carrier-protein)] [chloroplast] + [GL0201] DG(16:1(7Z)_16:2(7Z,10Z)) [chloroplastMembrane] + 0.462465 prot_G00660 [chloroplast] → holo-[acyl-carrier-protein] [chloroplast] + [GL0301] TG(16:1(7Z)/16:2(7Z,10Z)/18:0) [plastoglobuli] | several | 2.3.1.- | ATYo_0_3G35810 | -
phytyl ester synthase | [FA0706] 18:0-acp [Stearoyl-(acyl-carrier-protein)] [chloroplast] + [GL0201] DG(16:2(7Z,10Z)/16:2(7Z,10Z)) [chloroplastMembrane] + 0.459252 prot_G00260 [chloroplast] → holo-[acyl-carrier-protein] [chloroplast] + [GL0301] TG(16:2(7Z,10Z)/16:2(7Z,10Z)/18:0) [plastoglobuli] | several | 2.3.1.- | ATYo_0_1G50070 | -
phytyl ester synthase | [FA0706] 18:0-acp [Stearoyl-(acyl-carrier-protein)] [chloroplast] + [GL0201] DG(16:2(7Z,10Z)/16:2(7Z,10Z)) [chloroplastMembrane] + 0.462465 prot_G00660 [chloroplast] → holo-[acyl-carrier-protein] [chloroplast] + [GL0301] TG(16:2(7Z,10Z)/16:2(7Z,10Z)/18:0) [plastoglobuli] | several | 2.3.1.- | ATYo_0_3G35810 | -
phytyl ester synthase | [FA0706] 18:0-acp [Stearoyl-(acyl-carrier-protein)] [chloroplast] + [GL0201] DG(16:2(7Z,10Z)/16:3(7Z,10Z,13Z)) [chloroplastMembrane] + 0.459252 prot_G00260 [chloroplast] → holo-[acyl-carrier-protein] [chloroplast] + [GL0301] TG(16:2(7Z,10Z)/16:3(7Z,10Z,13Z)/18:0) [plastoglobuli] | several | 2.3.1.- | ATYo_0_1G50070 | -
phytyl ester synthase | [FA0706] 18:0-acp [Stearoyl-(acyl-carrier-protein)] [chloroplast] + [GL0201] DG(16:2(7Z,10Z)/16:3(7Z,10Z,13Z)) [chloroplastMembrane] + 0.462465 prot_G00660 [chloroplast] → holo-[acyl-carrier-protein] [chloroplast] + [GL0301] TG(16:2(7Z,10Z)/16:3(7Z,10Z,13Z)/18:0) [plastoglobuli] | several | 2.3.1.- | ATYo_0_3G35810 | -
phytyl ester synthase | [FA0706] 18:0-acp [Stearoyl-(acyl-carrier-protein)] [chloroplast] + [GL0201] DG(18:1(9Z)/16:0), prokaryotic [chloroplastMembrane] + 0.459252 prot_G00260 [chloroplast] → holo-[acyl-carrier-protein] [chloroplast] + [GL0301] TG(18:1(9Z)/16:0/18:0) [plastoglobuli] | several | 2.3.1.- | ATYo_0_1G50070 | -
phytyl ester synthase | [FA0706] 18:0-acp [Stearoyl-(acyl-carrier-protein)] [chloroplast] + [GL0201] DG(18:1(9Z)/16:0), prokaryotic [chloroplastMembrane] + 0.462465 prot_G00660 [chloroplast] → holo-[acyl-carrier-protein] [chloroplast] + [GL0301] TG(18:1(9Z)/16:0/18:0) [plastoglobuli] | several | 2.3.1.- | ATYo_0_3G35810 | -
phytyl ester synthase | [FA0706] 18:0-acp [Stearoyl-(acyl-carrier-protein)] [chloroplast] + [GL0201] DG(18:1(9Z)/16:1(7Z)), prokaryotic [chloroplastMembrane] + 0.459252 prot_G00260 [chloroplast] → holo-[acyl-carrier-protein] [chloroplast] + [GL0301] TG(18:1(9Z)/16:1(7Z)/18:0) [plastoglobuli] | several | 2.3.1.- | ATYo_0_1G50070 | -
phytyl ester synthase | [FA0706] 18:0-acp [Stearoyl-(acyl-carrier-protein)] [chloroplast] + [GL0201] DG(18:1(9Z)/16:1(7Z)), prokaryotic [chloroplastMembrane] + 0.462465 prot_G00660 [chloroplast] → holo-[acyl-carrier-protein] [chloroplast] + [GL0301] TG(18:1(9Z)/16:1(7Z)/18:0) [plastoglobuli] | several | 2.3.1.- | ATYo_0_3G35810 | -
phytyl ester synthase | [FA0706] 18:0-acp [Stearoyl-(acyl-carrier-protein)] [chloroplast] + [GL0201] DG(16:0/18:3(9Z,12Z,15Z)), eukaryotic [chloroplastMembrane] + 0.459252 prot_G00260 [chloroplast] → holo-[acyl-carrier-protein] [chloroplast] + [GL0301] TG(16:0/18:3(9Z,12Z,15Z)/18:0) [plastoglobuli] | several | 2.3.1.- | ATYo_0_1G50070 | -
phytyl ester synthase | [FA0706] 18:0-acp [Stearoyl-(acyl-carrier-protein)] [chloroplast] + [GL0201] DG(16:0/18:3(9Z,12Z,15Z)), eukaryotic [chloroplastMembrane] + 0.462465 prot_G00660 [chloroplast] → holo-[acyl-carrier-protein] [chloroplast] + [GL0301] TG(16:0/18:3(9Z,12Z,15Z)/18:0) [plastoglobuli] | several | 2.3.1.- | ATYo_0_3G35810 | -
phytyl ester synthase | [FA0706] 18:0-acp [Stearoyl-(acyl-carrier-protein)] [chloroplast] + [GL0201] DG(18:1(9Z)/16:2(7Z,10Z)), prokaryotic [chloroplastMembrane] + 0.459252 prot_G00260 [chloroplast] → holo-[acyl-carrier-protein] [chloroplast] + [GL0301] TG(18:1(9Z)/16:2(7Z,10Z)/18:0) [plastoglobuli] | several | 2.3.1.- | ATYo_0_1G50070 | -
phytyl ester synthase | [FA0706] 18:0-acp [Stearoyl-(acyl-carrier-protein)] [chloroplast] + [GL0201] DG(18:1(9Z)/16:2(7Z,10Z)), prokaryotic [chloroplastMembrane] + 0.462465 prot_G00660 [chloroplast] → holo-[acyl-carrier-protein] [chloroplast] + [GL0301] TG(18:1(9Z)/16:2(7Z,10Z)/18:0) [plastoglobuli] | several | 2.3.1.- | ATYo_0_3G35810 | -
phytyl ester synthase | [FA0706] 18:0-acp [Stearoyl-(acyl-carrier-protein)] [chloroplast] + [GL0201] DG(18:2(9Z,12Z)/16:1(7Z)), prokaryotic [chloroplastMembrane] + 0.459252 prot_G00260 [chloroplast] → holo-[acyl-carrier-protein] [chloroplast] + [GL0301] TG(18:2(9Z,12Z)/16:1(7Z)/18:0) [plastoglobuli] | several | 2.3.1.- | ATYo_0_1G50070 | -
phytyl ester synthase | [FA0706] 18:0-acp [Stearoyl-(acyl-carrier-protein)] [chloroplast] + [GL0201] DG(18:2(9Z,12Z)/16:1(7Z)), prokaryotic [chloroplastMembrane] + 0.462465 prot_G00660 [chloroplast] → holo-[acyl-carrier-protein] [chloroplast] + [GL0301] TG(18:2(9Z,12Z)/16:1(7Z)/18:0) [plastoglobuli] | several | 2.3.1.- | ATYo_0_3G35810 | -
phytyl ester synthase | [FA0706] 18:0-acp [Stearoyl-(acyl-carrier-protein)] [chloroplast] + [GL0201] DG(18:2(9Z,12Z)/16:2(7Z,10Z)), prokaryotic [chloroplastMembrane] + 0.459252 prot_G00260 [chloroplast] → holo-[acyl-carrier-protein] [chloroplast] + [GL0301] TG(18:2(9Z,12Z)/16:2(7Z,10Z)/18:0) [plastoglobuli] | several | 2.3.1.- | ATYo_0_1G50070 | -
phytyl ester synthase | [FA0706] 18:0-acp [Stearoyl-(acyl-carrier-protein)] [chloroplast] + [GL0201] DG(18:2(9Z,12Z)/16:2(7Z,10Z)), prokaryotic [chloroplastMembrane] + 0.462465 prot_G00660 [chloroplast] → holo-[acyl-carrier-protein] [chloroplast] + [GL0301] TG(18:2(9Z,12Z)/16:2(7Z,10Z)/18:0) [plastoglobuli] | several | 2.3.1.- | ATYo_0_3G35810 | -
phytyl ester synthase | [FA0706] 16:0-acp [Hexadecanoyl-[acyl-carrier-protein]] [chloroplast] + [GL0201] DG(18:1(9Z)/16:1(7Z)), prokaryotic [chloroplastMembrane] + 0.459252 prot_G00260 [chloroplast] → holo-[acyl-carrier-protein] [chloroplast] + [GL0301] TG(16:0_16:1(7Z)_18:1(9Z)) [plastoglobuli] | several | 2.3.1.- | ATYo_0_1G50070 | -
phytyl ester synthase | [FA0706] 16:0-acp [Hexadecanoyl-[acyl-carrier-protein]] [chloroplast] + [GL0201] DG(18:1(9Z)/16:1(7Z)), prokaryotic [chloroplastMembrane] + 0.462465 prot_G00660 [chloroplast] → holo-[acyl-carrier-protein] [chloroplast] + [GL0301] TG(16:0_16:1(7Z)_18:1(9Z)) [plastoglobuli] | several | 2.3.1.- | ATYo_0_3G35810 | -
phytyl ester synthase | [FA0706] 18:0-acp [Stearoyl-(acyl-carrier-protein)] [chloroplast] + [GL0201] DG(18:3(9Z,12Z,15Z)/16:2(7Z,10Z)), prokaryotic [chloroplastMembrane] + 0.459252 prot_G00260 [chloroplast] → holo-[acyl-carrier-protein] [chloroplast] + [GL0301] TG(18:3(9Z,12Z,15Z)/16:2(7Z,10Z)/18:0) [plastoglobuli] | several | 2.3.1.- | ATYo_0_1G50070 | -
phytyl ester synthase | [FA0706] 18:0-acp [Stearoyl-(acyl-carrier-protein)] [chloroplast] + [GL0201] DG(18:3(9Z,12Z,15Z)/16:2(7Z,10Z)), prokaryotic [chloroplastMembrane] + 0.462465 prot_G00660 [chloroplast] → holo-[acyl-carrier-protein] [chloroplast] + [GL0301] TG(18:3(9Z,12Z,15Z)/16:2(7Z,10Z)/18:0) [plastoglobuli] | several | 2.3.1.- | ATYo_0_3G35810 | -
phytyl ester synthase | [FA0706] 18:0-acp [Stearoyl-(acyl-carrier-protein)] [chloroplast] + [GL0201] DG(18:3(9Z,12Z,15Z)/16:3(7Z,10Z,13Z)), prokaryotic [chloroplastMembrane] + 0.459252 prot_G00260 [chloroplast] → holo-[acyl-carrier-protein] [chloroplast] + [GL0301] TG(18:3(9Z,12Z,15Z)/16:3(7Z,10Z,13Z)/18:0) [plastoglobuli] | several | 2.3.1.- | ATYo_0_1G50070 | -
phytyl ester synthase | [FA0706] 18:0-acp [Stearoyl-(acyl-carrier-protein)] [chloroplast] + [GL0201] DG(18:3(9Z,12Z,15Z)/16:3(7Z,10Z,13Z)), prokaryotic [chloroplastMembrane] + 0.462465 prot_G00660 [chloroplast] → holo-[acyl-carrier-protein] [chloroplast] + [GL0301] TG(18:3(9Z,12Z,15Z)/16:3(7Z,10Z,13Z)/18:0) [plastoglobuli] | several | 2.3.1.- | ATYo_0_3G35810 | -
phytyl ester synthase | [FA0706] 18:0-acp [Stearoyl-(acyl-carrier-protein)] [chloroplast] + [GL0201] DG(18:1(9Z)_18:2(9Z,12Z)) [chloroplastMembrane] + 0.459252 prot_G00260 [chloroplast] → holo-[acyl-carrier-protein] [chloroplast] + [GL0301] TG(18:1(9Z)/18:2(9Z,12Z)/18:0) [plastoglobuli] | several | 2.3.1.- | ATYo_0_1G50070 | -
phytyl ester synthase | [FA0706] 18:0-acp [Stearoyl-(acyl-carrier-protein)] [chloroplast] + [GL0201] DG(18:1(9Z)_18:2(9Z,12Z)) [chloroplastMembrane] + 0.462465 prot_G00660 [chloroplast] → holo-[acyl-carrier-protein] [chloroplast] + [GL0301] TG(18:1(9Z)/18:2(9Z,12Z)/18:0) [plastoglobuli] | several | 2.3.1.- | ATYo_0_3G35810 | -
phytyl ester synthase | [FA0706] 18:0-acp [Stearoyl-(acyl-carrier-protein)] [chloroplast] + [GL0201] DG(18:2(9Z,12Z)/18:2(9Z,12Z)) [chloroplastMembrane] + 0.459252 prot_G00260 [chloroplast] → holo-[acyl-carrier-protein] [chloroplast] + [GL0301] TG(18:2(9Z,12Z)/18:2(9Z,12Z)/18:0) [plastoglobuli] | several | 2.3.1.- | ATYo_0_1G50070 | -
phytyl ester synthase | [FA0706] 18:0-acp [Stearoyl-(acyl-carrier-protein)] [chloroplast] + [GL0201] DG(18:2(9Z,12Z)/18:2(9Z,12Z)) [chloroplastMembrane] + 0.462465 prot_G00660 [chloroplast] → holo-[acyl-carrier-protein] [chloroplast] + [GL0301] TG(18:2(9Z,12Z)/18:2(9Z,12Z)/18:0) [plastoglobuli] | several | 2.3.1.- | ATYo_0_3G35810 | -
phytyl ester synthase | [FA0706] 18:0-acp [Stearoyl-(acyl-carrier-protein)] [chloroplast] + [GL0201] DG(18:2(9Z,12Z)_18:3(9Z,12Z,15Z)) [chloroplastMembrane] + 0.459252 prot_G00260 [chloroplast] → holo-[acyl-carrier-protein] [chloroplast] + [GL0301] TG(18:2(9Z,12Z)/18:3(9Z,12Z,15Z)/18:0) [plastoglobuli] | several | 2.3.1.- | ATYo_0_1G50070 | -
phytyl ester synthase | [FA0706] 18:0-acp [Stearoyl-(acyl-carrier-protein)] [chloroplast] + [GL0201] DG(18:2(9Z,12Z)_18:3(9Z,12Z,15Z)) [chloroplastMembrane] + 0.462465 prot_G00660 [chloroplast] → holo-[acyl-carrier-protein] [chloroplast] + [GL0301] TG(18:2(9Z,12Z)/18:3(9Z,12Z,15Z)/18:0) [plastoglobuli] | several | 2.3.1.- | ATYo_0_3G35810 | -
phytyl ester synthase | [FA0706] 18:0-acp [Stearoyl-(acyl-carrier-protein)] [chloroplast] + [GL0201] DG(18:3(9Z,12Z,15Z)/18:3(9Z,12Z,15Z)) [chloroplastMembrane] + 0.459252 prot_G00260 [chloroplast] → holo-[acyl-carrier-protein] [chloroplast] + [GL0301] TG(18:3(9Z,12Z,15Z)/18:3(9Z,12Z,15Z)/18:0) [plastoglobuli] | several | 2.3.1.- | ATYo_0_1G50070 | -
phytyl ester synthase | [FA0706] 18:0-acp [Stearoyl-(acyl-carrier-protein)] [chloroplast] + [GL0201] DG(18:3(9Z,12Z,15Z)/18:3(9Z,12Z,15Z)) [chloroplastMembrane] + 0.462465 prot_G00660 [chloroplast] → holo-[acyl-carrier-protein] [chloroplast] + [GL0301] TG(18:3(9Z,12Z,15Z)/18:3(9Z,12Z,15Z)/18:0) [plastoglobuli] | several | 2.3.1.- | ATYo_0_3G35810 | -
phytyl ester synthase | [FA0706] 18:1(9Z)-acp [Oleoyl-(acyl-carrier-protein)] [chloroplast] + [GL0201] DG(16:1(7Z)_16:0) [chloroplastMembrane] + 0.459252 prot_G00260 [chloroplast] → holo-[acyl-carrier-protein] [chloroplast] + [GL0301] TG(16:0_16:1(7Z)_18:1(9Z)) [plastoglobuli] | several | 2.3.1.- | ATYo_0_1G50070 | -
phytyl ester synthase | [FA0706] 18:1(9Z)-acp [Oleoyl-(acyl-carrier-protein)] [chloroplast] + [GL0201] DG(16:1(7Z)_16:0) [chloroplastMembrane] + 0.462465 prot_G00660 [chloroplast] → holo-[acyl-carrier-protein] [chloroplast] + [GL0301] TG(16:0_16:1(7Z)_18:1(9Z)) [plastoglobuli] | several | 2.3.1.- | ATYo_0_3G35810 | -
phytyl ester synthase | [FA0706] 18:1(9Z)-acp [Oleoyl-(acyl-carrier-protein)] [chloroplast] + [GL0201] DG(16:1(7Z)/16:1(7Z)) [chloroplastMembrane] + 0.459252 prot_G00260 [chloroplast] → holo-[acyl-carrier-protein] [chloroplast] + [GL0301] TG(16:1(7Z)_16:1(7Z)_18:1(9Z)) [plastoglobuli] | several | 2.3.1.- | ATYo_0_1G50070 | -
phytyl ester synthase | [FA0706] 18:1(9Z)-acp [Oleoyl-(acyl-carrier-protein)] [chloroplast] + [GL0201] DG(16:1(7Z)/16:1(7Z)) [chloroplastMembrane] + 0.462465 prot_G00660 [chloroplast] → holo-[acyl-carrier-protein] [chloroplast] + [GL0301] TG(16:1(7Z)_16:1(7Z)_18:1(9Z)) [plastoglobuli] | several | 2.3.1.- | ATYo_0_3G35810 | -
phytyl ester synthase | [FA0706] 18:1(9Z)-acp [Oleoyl-(acyl-carrier-protein)] [chloroplast] + [GL0201] DG(16:1(7Z)_16:2(7Z,10Z)) [chloroplastMembrane] + 0.459252 prot_G00260 [chloroplast] → holo-[acyl-carrier-protein] [chloroplast] + [GL0301] TG(16:1(7Z)_16:2(7Z,10Z)_18:1(9Z)) [plastoglobuli] | several | 2.3.1.- | ATYo_0_1G50070 | -
phytyl ester synthase | [FA0706] 18:1(9Z)-acp [Oleoyl-(acyl-carrier-protein)] [chloroplast] + [GL0201] DG(16:1(7Z)_16:2(7Z,10Z)) [chloroplastMembrane] + 0.462465 prot_G00660 [chloroplast] → holo-[acyl-carrier-protein] [chloroplast] + [GL0301] TG(16:1(7Z)_16:2(7Z,10Z)_18:1(9Z)) [plastoglobuli] | several | 2.3.1.- | ATYo_0_3G35810 | -
phytyl ester synthase | [FA0706] 16:0-acp [Hexadecanoyl-[acyl-carrier-protein]] [chloroplast] + [GL0201] DG(16:0/18:3(9Z,12Z,15Z)), eukaryotic [chloroplastMembrane] + 0.459252 prot_G00260 [chloroplast] → holo-[acyl-carrier-protein] [chloroplast] + [GL0301] TG(16:0_16:0_18:3(9Z,12Z,15Z)) [plastoglobuli] | several | 2.3.1.- | ATYo_0_1G50070 | -
phytyl ester synthase | [FA0706] 16:0-acp [Hexadecanoyl-[acyl-carrier-protein]] [chloroplast] + [GL0201] DG(16:0/18:3(9Z,12Z,15Z)), eukaryotic [chloroplastMembrane] + 0.462465 prot_G00660 [chloroplast] → holo-[acyl-carrier-protein] [chloroplast] + [GL0301] TG(16:0_16:0_18:3(9Z,12Z,15Z)) [plastoglobuli] | several | 2.3.1.- | ATYo_0_3G35810 | -
galactolipid galactosyltransferase | [GL0501] MGDG(16:0/16:0) [chloroplastMembrane] + [GL0501] MGDG(18:3(9Z,12Z,15Z)/16:3(7Z,10Z,13Z)), prokaryotic [chloroplastMembrane] + 0.447846 prot_standard [chloroplast] → [GL0201] DG(16:0/16:0) [chloroplastMembrane] + [GL0501] DGDG(18:3(9Z,12Z,15Z)/16:3(7Z,10Z,13Z)), prokaryotic [chloroplastMembrane] | several | 2.4.1.184 | - | -
phytyl ester synthase | [FA0705] CoA 18:2(9Z,12Z) [Linoleoyl-CoA] [chloroplastMembrane] + [GL0201] DG(16:0/16:0) [chloroplastMembrane] + 0.459252 prot_G00260 [chloroplast] → Coenzyme A [chloroplast] + [GL0301] TG(16:0/16:0/18:2(9Z,12Z)) [plastoglobuli] | several | 2.3.1.- | ATYo_0_1G50070 | -
phytyl ester synthase | [FA0705] CoA 18:2(9Z,12Z) [Linoleoyl-CoA] [chloroplastMembrane] + [GL0201] DG(16:0/16:0) [chloroplastMembrane] + 0.462465 prot_G00660 [chloroplast] → Coenzyme A [chloroplast] + [GL0301] TG(16:0/16:0/18:2(9Z,12Z)) [plastoglobuli] | several | 2.3.1.- | ATYo_0_3G35810 | -
phytyl ester synthase | [FA0705] CoA 18:3(9Z,12Z,15Z) [Linolenoyl-CoA] [chloroplastMembrane] + [GL0201] DG(16:0/16:0) [chloroplastMembrane] + 0.459252 prot_G00260 [chloroplast] → Coenzyme A [chloroplast] + [GL0301] TG(16:0_16:0_18:3(9Z,12Z,15Z)) [plastoglobuli] | several | 2.3.1.- | ATYo_0_1G50070 | -
phytyl ester synthase | [FA0705] CoA 18:3(9Z,12Z,15Z) [Linolenoyl-CoA] [chloroplastMembrane] + [GL0201] DG(16:0/16:0) [chloroplastMembrane] + 0.462465 prot_G00660 [chloroplast] → Coenzyme A [chloroplast] + [GL0301] TG(16:0_16:0_18:3(9Z,12Z,15Z)) [plastoglobuli] | several | 2.3.1.- | ATYo_0_3G35810 | -
phytyl ester synthase | [FA0706] 16:0-acp [Hexadecanoyl-[acyl-carrier-protein]] [chloroplast] + [GL0201] DG(16:0/16:0) [chloroplastMembrane] + 0.459252 prot_G00260 [chloroplast] → holo-[acyl-carrier-protein] [chloroplast] + [GL0301] TG(16:0/16:0/16:0) [plastoglobuli] | several | 2.3.1.- | ATYo_0_1G50070 | -
phytyl ester synthase | [FA0706] 16:0-acp [Hexadecanoyl-[acyl-carrier-protein]] [chloroplast] + [GL0201] DG(16:0/16:0) [chloroplastMembrane] + 0.462465 prot_G00660 [chloroplast] → holo-[acyl-carrier-protein] [chloroplast] + [GL0301] TG(16:0/16:0/16:0) [plastoglobuli] | several | 2.3.1.- | ATYo_0_3G35810 | -
phytyl ester synthase | [FA0705] CoA 16:1(7Z) [cis-hexadec-7-enoyl-CoA] [chloroplastMembrane] + [GL0201] DG(16:0/16:0) [chloroplastMembrane] + 0.459252 prot_G00260 [chloroplast] → Coenzyme A [chloroplast] + [GL0301] TG(16:0_16:0_16:1(7Z)) [plastoglobuli] | several | 2.3.1.- | ATYo_0_1G50070 | -
phytyl ester synthase | [FA0705] CoA 16:1(7Z) [cis-hexadec-7-enoyl-CoA] [chloroplastMembrane] + [GL0201] DG(16:0/16:0) [chloroplastMembrane] + 0.462465 prot_G00660 [chloroplast] → Coenzyme A [chloroplast] + [GL0301] TG(16:0_16:0_16:1(7Z)) [plastoglobuli] | several | 2.3.1.- | ATYo_0_3G35810 | -
phytyl ester synthase | [FA0705] CoA 16:2(7Z,10Z) [(7Z,10Z)-Hexadecadienoyl-CoA] [chloroplastMembrane] + [GL0201] DG(16:0/16:0) [chloroplastMembrane] + 0.459252 prot_G00260 [chloroplast] → Coenzyme A [chloroplast] + [GL0301] TG(16:0/16:0/16:2(7Z,10Z)) [plastoglobuli] | several | 2.3.1.- | ATYo_0_1G50070 | -
phytyl ester synthase | [FA0705] CoA 16:2(7Z,10Z) [(7Z,10Z)-Hexadecadienoyl-CoA] [chloroplastMembrane] + [GL0201] DG(16:0/16:0) [chloroplastMembrane] + 0.462465 prot_G00660 [chloroplast] → Coenzyme A [chloroplast] + [GL0301] TG(16:0/16:0/16:2(7Z,10Z)) [plastoglobuli] | several | 2.3.1.- | ATYo_0_3G35810 | -
phytyl ester synthase | [FA0705] CoA 16:3(7Z,10Z,13Z) [(7Z,10Z,13Z)-Hexadecatrienoyl-CoA] [chloroplastMembrane] + [GL0201] DG(16:0/16:0) [chloroplastMembrane] + 0.459252 prot_G00260 [chloroplast] → Coenzyme A [chloroplast] + [GL0301] TG(16:0/16:0/16:3(7Z,10Z,13Z)) [plastoglobuli] | several | 2.3.1.- | ATYo_0_1G50070 | -
phytyl ester synthase | [FA0705] CoA 16:3(7Z,10Z,13Z) [(7Z,10Z,13Z)-Hexadecatrienoyl-CoA] [chloroplastMembrane] + [GL0201] DG(16:0/16:0) [chloroplastMembrane] + 0.462465 prot_G00660 [chloroplast] → Coenzyme A [chloroplast] + [GL0301] TG(16:0/16:0/16:3(7Z,10Z,13Z)) [plastoglobuli] | several | 2.3.1.- | ATYo_0_3G35810 | -
phytyl ester synthase | [FA0706] 18:0-acp [Stearoyl-(acyl-carrier-protein)] [chloroplast] + [GL0201] DG(16:0/16:0) [chloroplastMembrane] + 0.459252 prot_G00260 [chloroplast] → holo-[acyl-carrier-protein] [chloroplast] + [GL0301] TG(16:0/16:0/18:0) [plastoglobuli] | several | 2.3.1.- | ATYo_0_1G50070 | -
phytyl ester synthase | [FA0706] 18:0-acp [Stearoyl-(acyl-carrier-protein)] [chloroplast] + [GL0201] DG(16:0/16:0) [chloroplastMembrane] + 0.462465 prot_G00660 [chloroplast] → holo-[acyl-carrier-protein] [chloroplast] + [GL0301] TG(16:0/16:0/18:0) [plastoglobuli] | several | 2.3.1.- | ATYo_0_3G35810 | -
phytyl ester synthase | [FA0706] 18:1(9Z)-acp [Oleoyl-(acyl-carrier-protein)] [chloroplast] + [GL0201] DG(16:0/16:0) [chloroplastMembrane] + 0.459252 prot_G00260 [chloroplast] → holo-[acyl-carrier-protein] [chloroplast] + [GL0301] TG(16:0_16:0_18:1(9Z)) [plastoglobuli] | several | 2.3.1.- | ATYo_0_1G50070 | -
phytyl ester synthase | [FA0706] 18:1(9Z)-acp [Oleoyl-(acyl-carrier-protein)] [chloroplast] + [GL0201] DG(16:0/16:0) [chloroplastMembrane] + 0.462465 prot_G00660 [chloroplast] → holo-[acyl-carrier-protein] [chloroplast] + [GL0301] TG(16:0_16:0_18:1(9Z)) [plastoglobuli] | several | 2.3.1.- | ATYo_0_3G35810 | -
galactolipid galactosyltransferase | [GL0501] MGDG(18:2(9Z,12Z)_18:3(9Z,12Z,15Z)) [chloroplastMembrane] + [GL0501] MGDG(18:2(9Z,12Z)/16:3(7Z,10Z,13Z)), prokaryotic [chloroplastMembrane] + 0.447846 prot_standard [chloroplast] → [GL0501] DGDG(18:2(9Z,12Z)_18:3(9Z,12Z,15Z)) [chloroplastMembrane] + [GL0201] DG(18:2(9Z,12Z)/16:3(7Z,10Z,13Z)), prokaryotic [chloroplastMembrane] | several | 2.4.1.184 | - | -
phytyl ester synthase | [FA0706] 18:1(9Z)-acp [Oleoyl-(acyl-carrier-protein)] [chloroplast] + [GL0201] DG(18:2(9Z,12Z)/16:3(7Z,10Z,13Z)), prokaryotic [chloroplastMembrane] + 0.459252 prot_G00260 [chloroplast] → holo-[acyl-carrier-protein] [chloroplast] + [GL0301] TG(16:3(7Z,10Z,13Z)_18:1(9Z)_18:2(9Z,12Z)) [plastoglobuli] | several | 2.3.1.- | ATYo_0_1G50070 | -
phytyl ester synthase | [FA0706] 18:1(9Z)-acp [Oleoyl-(acyl-carrier-protein)] [chloroplast] + [GL0201] DG(18:2(9Z,12Z)/16:3(7Z,10Z,13Z)), prokaryotic [chloroplastMembrane] + 0.462465 prot_G00660 [chloroplast] → holo-[acyl-carrier-protein] [chloroplast] + [GL0301] TG(16:3(7Z,10Z,13Z)_18:1(9Z)_18:2(9Z,12Z)) [plastoglobuli] | several | 2.3.1.- | ATYo_0_3G35810 | -
phytyl ester synthase | [FA0705] CoA 18:2(9Z,12Z) [Linoleoyl-CoA] [chloroplastMembrane] + [GL0201] DG(18:2(9Z,12Z)/16:3(7Z,10Z,13Z)), prokaryotic [chloroplastMembrane] + 0.459252 prot_G00260 [chloroplast] → Coenzyme A [chloroplast] + [GL0301] TG(16:3(7Z,10Z,13Z)_18:2(9Z,12Z)_18:2(9Z,12Z)) [plastoglobuli] | several | 2.3.1.- | ATYo_0_1G50070 | -
phytyl ester synthase | [FA0705] CoA 18:2(9Z,12Z) [Linoleoyl-CoA] [chloroplastMembrane] + [GL0201] DG(18:2(9Z,12Z)/16:3(7Z,10Z,13Z)), prokaryotic [chloroplastMembrane] + 0.462465 prot_G00660 [chloroplast] → Coenzyme A [chloroplast] + [GL0301] TG(16:3(7Z,10Z,13Z)_18:2(9Z,12Z)_18:2(9Z,12Z)) [plastoglobuli] | several | 2.3.1.- | ATYo_0_3G35810 | -
phytyl ester synthase | [FA0706] 16:0-acp [Hexadecanoyl-[acyl-carrier-protein]] [chloroplast] + [GL0201] DG(18:2(9Z,12Z)/16:3(7Z,10Z,13Z)), prokaryotic [chloroplastMembrane] + 0.459252 prot_G00260 [chloroplast] → holo-[acyl-carrier-protein] [chloroplast] + [GL0301] TG(18:2(9Z,12Z)/16:3(7Z,10Z,13Z)/16:0) [plastoglobuli] | several | 2.3.1.- | ATYo_0_1G50070 | -
phytyl ester synthase | [FA0706] 16:0-acp [Hexadecanoyl-[acyl-carrier-protein]] [chloroplast] + [GL0201] DG(18:2(9Z,12Z)/16:3(7Z,10Z,13Z)), prokaryotic [chloroplastMembrane] + 0.462465 prot_G00660 [chloroplast] → holo-[acyl-carrier-protein] [chloroplast] + [GL0301] TG(18:2(9Z,12Z)/16:3(7Z,10Z,13Z)/16:0) [plastoglobuli] | several | 2.3.1.- | ATYo_0_3G35810 | -
phytyl ester synthase | [FA0705] CoA 18:3(9Z,12Z,15Z) [Linolenoyl-CoA] [chloroplastMembrane] + [GL0201] DG(18:2(9Z,12Z)/16:3(7Z,10Z,13Z)), prokaryotic [chloroplastMembrane] + 0.459252 prot_G00260 [chloroplast] → Coenzyme A [chloroplast] + [GL0301] TG(16:3(7Z,10Z,13Z)_18:2(9Z,12Z)_18:3(9Z,12Z,15Z)) [plastoglobuli] | several | 2.3.1.- | ATYo_0_1G50070 | -
phytyl ester synthase | [FA0705] CoA 18:3(9Z,12Z,15Z) [Linolenoyl-CoA] [chloroplastMembrane] + [GL0201] DG(18:2(9Z,12Z)/16:3(7Z,10Z,13Z)), prokaryotic [chloroplastMembrane] + 0.462465 prot_G00660 [chloroplast] → Coenzyme A [chloroplast] + [GL0301] TG(16:3(7Z,10Z,13Z)_18:2(9Z,12Z)_18:3(9Z,12Z,15Z)) [plastoglobuli] | several | 2.3.1.- | ATYo_0_3G35810 | -
phytyl ester synthase | [FA0705] CoA 16:1(7Z) [cis-hexadec-7-enoyl-CoA] [chloroplastMembrane] + [GL0201] DG(18:2(9Z,12Z)/16:3(7Z,10Z,13Z)), prokaryotic [chloroplastMembrane] + 0.459252 prot_G00260 [chloroplast] → Coenzyme A [chloroplast] + [GL0301] TG(16:1(7Z)_16:3(7Z,10Z,13Z)_18:2(9Z,12Z)) [plastoglobuli] | several | 2.3.1.- | ATYo_0_1G50070 | -
phytyl ester synthase | [FA0705] CoA 16:1(7Z) [cis-hexadec-7-enoyl-CoA] [chloroplastMembrane] + [GL0201] DG(18:2(9Z,12Z)/16:3(7Z,10Z,13Z)), prokaryotic [chloroplastMembrane] + 0.462465 prot_G00660 [chloroplast] → Coenzyme A [chloroplast] + [GL0301] TG(16:1(7Z)_16:3(7Z,10Z,13Z)_18:2(9Z,12Z)) [plastoglobuli] | several | 2.3.1.- | ATYo_0_3G35810 | -
phytyl ester synthase | [FA0705] CoA 16:2(7Z,10Z) [(7Z,10Z)-Hexadecadienoyl-CoA] [chloroplastMembrane] + [GL0201] DG(18:2(9Z,12Z)/16:3(7Z,10Z,13Z)), prokaryotic [chloroplastMembrane] + 0.459252 prot_G00260 [chloroplast] → Coenzyme A [chloroplast] + [GL0301] TG(16:2(7Z,10Z)_16:3(7Z,10Z,13Z)_18:2(9Z,12Z)) [plastoglobuli] | several | 2.3.1.- | ATYo_0_1G50070 | -
phytyl ester synthase | [FA0705] CoA 16:2(7Z,10Z) [(7Z,10Z)-Hexadecadienoyl-CoA] [chloroplastMembrane] + [GL0201] DG(18:2(9Z,12Z)/16:3(7Z,10Z,13Z)), prokaryotic [chloroplastMembrane] + 0.462465 prot_G00660 [chloroplast] → Coenzyme A [chloroplast] + [GL0301] TG(16:2(7Z,10Z)_16:3(7Z,10Z,13Z)_18:2(9Z,12Z)) [plastoglobuli] | several | 2.3.1.- | ATYo_0_3G35810 | -
phytyl ester synthase | [FA0705] CoA 16:3(7Z,10Z,13Z) [(7Z,10Z,13Z)-Hexadecatrienoyl-CoA] [chloroplastMembrane] + [GL0201] DG(18:2(9Z,12Z)/16:3(7Z,10Z,13Z)), prokaryotic [chloroplastMembrane] + 0.459252 prot_G00260 [chloroplast] → Coenzyme A [chloroplast] + [GL0301] TG(18:2(9Z,12Z)/16:3(7Z,10Z,13Z)/16:3(7Z,10Z,13Z)) [plastoglobuli] | several | 2.3.1.- | ATYo_0_1G50070 | -
phytyl ester synthase | [FA0705] CoA 16:3(7Z,10Z,13Z) [(7Z,10Z,13Z)-Hexadecatrienoyl-CoA] [chloroplastMembrane] + [GL0201] DG(18:2(9Z,12Z)/16:3(7Z,10Z,13Z)), prokaryotic [chloroplastMembrane] + 0.462465 prot_G00660 [chloroplast] → Coenzyme A [chloroplast] + [GL0301] TG(18:2(9Z,12Z)/16:3(7Z,10Z,13Z)/16:3(7Z,10Z,13Z)) [plastoglobuli] | several | 2.3.1.- | ATYo_0_3G35810 | -
phytyl ester synthase | [FA0706] 18:0-acp [Stearoyl-(acyl-carrier-protein)] [chloroplast] + [GL0201] DG(18:2(9Z,12Z)/16:3(7Z,10Z,13Z)), prokaryotic [chloroplastMembrane] + 0.459252 prot_G00260 [chloroplast] → holo-[acyl-carrier-protein] [chloroplast] + [GL0301] TG(18:2(9Z,12Z)/16:3(7Z,10Z,13Z)/18:0) [plastoglobuli] | several | 2.3.1.- | ATYo_0_1G50070 | -
phytyl ester synthase | [FA0706] 18:0-acp [Stearoyl-(acyl-carrier-protein)] [chloroplast] + [GL0201] DG(18:2(9Z,12Z)/16:3(7Z,10Z,13Z)), prokaryotic [chloroplastMembrane] + 0.462465 prot_G00660 [chloroplast] → holo-[acyl-carrier-protein] [chloroplast] + [GL0301] TG(18:2(9Z,12Z)/16:3(7Z,10Z,13Z)/18:0) [plastoglobuli] | several | 2.3.1.- | ATYo_0_3G35810 | -